Fatty acid biosynthesis in an organism or community that the file does not name
Subsystem of bin17.fa_assembly.RAST.mdl (vicru93/Community-scale-metabolic-modelling-in-AD), a genome-scale metabolic model of an organism or community that the file does not name. It holds 35 reactions and 40 genes.
The model file names no subsystems; reactions are grouped by the subsystem or pathway that their identifiers have in BiGG, VMH, KEGG or MetaCyc, so a group may be only a fragment of its pathway.

- (R)-3-Hydroxyoctanoyl-[acyl-carrier protein] <=> H2O + (2E)-Octenoyl-[acp] in the cytosol. (3R)-3-Hydroxybutanoyl-[acyl-carrier-protein] hydro-lyase (EC 4.2.1.61, 4.2.1.58, 4.2.1.59, 2.3.1.85, 2.3.1.86), encoded by bin17.fa_assembly.RAST.CDS.219.
- NADH + H+ + (2E)-Octenoyl-[acp] => NAD + Octanoyl-ACP in the cytosol. Octanoyl-[acyl-carrier protein]:malonyl-CoA C-acyltransferase(decarboxylating, oxoacyl- and enoyl-reducing) (EC 2.3.1.86, 1.3.1.9), encoded by bin17.fa_assembly.RAST.CDS.171 and bin17.fa_assembly.RAST.CDS.171_mRNA.
- Octanoyl-ACP + Malonyl-acyl-carrierprotein- => CO2 + 3-oxodecanoyl-acp + ACP in the cytosol. Octanoyl-[acyl-carrier protein]:malonyl-[acyl-carrier-protein] C-acyltransferase (decarboxylating) (EC 2.3.1.179, 2.3.1.180, 2.3.1.85, 2.3.1.41, 2.3.1.86), encoded by (bin17.fa_assembly.RAST.CDS.244 and bin17.fa_assembly.RAST.CDS.2238 and bin17.fa_assembly.RAST.CDS.2238_mRNA and bin17.fa_assembly.RAST.CDS.244_mRNA) or (bin17.fa_assembly.RAST.CDS.492_mRNA and bin17.fa_assembly.RAST.CDS.492) or (bin17.fa_assembly.RAST.CDS.1234_mRNA and bin17.fa_assembly.RAST.CDS.483_mRNA and bin17.fa_assembly.RAST.CDS.1234 and bin17.fa_assembly.RAST.CDS.483 and bin17.fa_assembly.RAST.CDS.503 and bin17.fa_assembly.RAST.CDS.503_mRNA and bin17.fa_assembly.RAST.CDS.486 and bin17.fa_assembly.RAST.CDS.486_mRNA).
- NADP + (R)-3-Hydroxydecanoyl-[acyl-carrier protein] <=> NADPH + H+ + 3-oxodecanoyl-acp in the cytosol. (3R)-3-Hydroxydecanoyl-[acyl-carrier-protein]:NADP+ oxidoreductase (EC 2.3.1.85, 2.3.1.86, 1.1.1.100), encoded by bin17.fa_assembly.RAST.CDS.1994.
- CoA + H+ + hexadecanoyl-acp <=> Palmitoyl-CoA + ACP in the cytosol. [Acyl-carrier-protein] acetyltransferase, encoded by bin17.fa_assembly.RAST.CDS.2200 and bin17.fa_assembly.RAST.CDS.2200_mRNA.
- H+ + Malonyl-CoA + ACP <=> CoA + Malonyl-acyl-carrierprotein- in the cytosol. Malonyl-CoA:[acyl-carrier-protein] S-malonyltransferase (EC 2.3.1.39, 2.3.1.85, 2.3.1.86), encoded by bin17.fa_assembly.RAST.CDS.491 and bin17.fa_assembly.RAST.CDS.1235_mRNA and bin17.fa_assembly.RAST.CDS.504 and bin17.fa_assembly.RAST.CDS.2200_mRNA and bin17.fa_assembly.RAST.CDS.504_mRNA and bin17.fa_assembly.RAST.CDS.1235 and bin17.fa_assembly.RAST.CDS.2200 and bin17.fa_assembly.RAST.CDS.491_mRNA and bin17.fa_assembly.RAST.CDS.484 and bin17.fa_assembly.RAST.CDS.484_mRNA and bin17.fa_assembly.RAST.CDS.637.
- Butyryl-ACP + Malonyl-acyl-carrierprotein- => CO2 + 3-Oxohexanoyl-[acp] + ACP in the cytosol. butyryl-[acyl-carrier protein]:malonyl-[acyl-carrier-protein] C-acyltransferase (decarboxylating) (EC 2.3.1.179, 2.3.1.180, 2.3.1.85, 2.3.1.41, 2.3.1.86), encoded by (bin17.fa_assembly.RAST.CDS.244 and bin17.fa_assembly.RAST.CDS.2238 and bin17.fa_assembly.RAST.CDS.2238_mRNA and bin17.fa_assembly.RAST.CDS.244_mRNA) or (bin17.fa_assembly.RAST.CDS.492_mRNA and bin17.fa_assembly.RAST.CDS.492) or (bin17.fa_assembly.RAST.CDS.1234_mRNA and bin17.fa_assembly.RAST.CDS.483_mRNA and bin17.fa_assembly.RAST.CDS.1234 and bin17.fa_assembly.RAST.CDS.483 and bin17.fa_assembly.RAST.CDS.503 and bin17.fa_assembly.RAST.CDS.503_mRNA and bin17.fa_assembly.RAST.CDS.486 and bin17.fa_assembly.RAST.CDS.486_mRNA).
- NADP + D-3-Hydroxyhexanoyl-[acp] <=> NADPH + 3-Oxohexanoyl-[acp] in the cytosol. (3R)-3-Hydroxyhexanoyl-[acyl-carrier-protein]:NADP+ oxidoreductase (EC 2.3.1.85, 2.3.1.86, 1.1.1.100), encoded by bin17.fa_assembly.RAST.CDS.1994.
- Acetyl-CoA + ACP <=> CoA + Acetyl-ACP in the cytosol. acetyl-CoA:[acyl-carrier-protein] S-acetyltransferase (EC 2.3.1.179, 2.3.1.180, 2.3.1.38, 2.3.1.85, 2.3.1.86), encoded by bin17.fa_assembly.RAST.CDS.491 and bin17.fa_assembly.RAST.CDS.1235_mRNA and bin17.fa_assembly.RAST.CDS.504 and bin17.fa_assembly.RAST.CDS.504_mRNA and bin17.fa_assembly.RAST.CDS.1235 and bin17.fa_assembly.RAST.CDS.491_mRNA and bin17.fa_assembly.RAST.CDS.484 and bin17.fa_assembly.RAST.CDS.484_mRNA and bin17.fa_assembly.RAST.CDS.637.
- Malonyl-acyl-carrierprotein- + Acetyl-ACP => CO2 + Acetoacetyl-ACP + ACP in the cytosol. Acyl-[acyl-carrier-protein]:malonyl-[acyl-carrier-protein] C-acyltransferase (decarboxylating) (EC 2.3.1.179, 2.3.1.180, 2.3.1.85, 2.3.1.41, 2.3.1.86), encoded by (bin17.fa_assembly.RAST.CDS.244 and bin17.fa_assembly.RAST.CDS.2238 and bin17.fa_assembly.RAST.CDS.2238_mRNA and bin17.fa_assembly.RAST.CDS.244_mRNA) or (bin17.fa_assembly.RAST.CDS.492_mRNA and bin17.fa_assembly.RAST.CDS.492) or (bin17.fa_assembly.RAST.CDS.1234_mRNA and bin17.fa_assembly.RAST.CDS.483_mRNA and bin17.fa_assembly.RAST.CDS.1234 and bin17.fa_assembly.RAST.CDS.483 and bin17.fa_assembly.RAST.CDS.503 and bin17.fa_assembly.RAST.CDS.503_mRNA and bin17.fa_assembly.RAST.CDS.486 and bin17.fa_assembly.RAST.CDS.486_mRNA).
- NADP + (R)-3-Hydroxybutanoyl-[acyl-carrier protein] <=> NADPH + Acetoacetyl-ACP in the cytosol. (3R)-3-Hydroxybutanoyl-[acyl-carrier protein]:NADP+ oxidoreductase (EC 2.3.1.85, 2.3.1.86, 1.1.1.100), encoded by bin17.fa_assembly.RAST.CDS.1994.
- H+ + Hexanoyl-ACP + Malonyl-acyl-carrierprotein- => CO2 + 3-oxooctanoyl-acp + ACP in the cytosol. hexanoyl-[acyl-carrier protein]:malonyl-[acyl-carrier-protein] C-acyltransferase (decarboxylating) (EC 2.3.1.179, 2.3.1.180, 2.3.1.85, 2.3.1.41, 2.3.1.86), encoded by (bin17.fa_assembly.RAST.CDS.244 and bin17.fa_assembly.RAST.CDS.2238 and bin17.fa_assembly.RAST.CDS.2238_mRNA and bin17.fa_assembly.RAST.CDS.244_mRNA) or (bin17.fa_assembly.RAST.CDS.492_mRNA and bin17.fa_assembly.RAST.CDS.492) or (bin17.fa_assembly.RAST.CDS.1234_mRNA and bin17.fa_assembly.RAST.CDS.483_mRNA and bin17.fa_assembly.RAST.CDS.1234 and bin17.fa_assembly.RAST.CDS.483 and bin17.fa_assembly.RAST.CDS.503 and bin17.fa_assembly.RAST.CDS.503_mRNA and bin17.fa_assembly.RAST.CDS.486 and bin17.fa_assembly.RAST.CDS.486_mRNA).
- NADP + (R)-3-Hydroxyoctanoyl-[acyl-carrier protein] <=> NADPH + H+ + 3-oxooctanoyl-acp in the cytosol. (3R)-3-Hydroxyoctanoyl-[acyl-carrier-protein]:NADP+ oxidoreductase (EC 2.3.1.85, 2.3.1.86, 1.1.1.100), encoded by bin17.fa_assembly.RAST.CDS.1994.
- Acetyl-CoA + Malonyl-acyl-carrierprotein- => CoA + CO2 + Acetoacetyl-ACP in the cytosol. FabH (EC 2.3.1.180), encoded by bin17.fa_assembly.RAST.CDS.244 and bin17.fa_assembly.RAST.CDS.2238.
- Decanoyl-ACP + Malonyl-acyl-carrierprotein- => CO2 + 3-oxododecanoyl-acp + ACP in the cytosol. Decanoyl-[acyl-carrier protein]:malonyl-[acyl-carrier-protein] C-acyltransferase (decarboxylating) (EC 2.3.1.179, 2.3.1.180, 2.3.1.85, 2.3.1.41, 2.3.1.86), encoded by (bin17.fa_assembly.RAST.CDS.244 and bin17.fa_assembly.RAST.CDS.2238 and bin17.fa_assembly.RAST.CDS.2238_mRNA and bin17.fa_assembly.RAST.CDS.244_mRNA) or (bin17.fa_assembly.RAST.CDS.492_mRNA and bin17.fa_assembly.RAST.CDS.492) or (bin17.fa_assembly.RAST.CDS.1234_mRNA and bin17.fa_assembly.RAST.CDS.483_mRNA and bin17.fa_assembly.RAST.CDS.1234 and bin17.fa_assembly.RAST.CDS.483 and bin17.fa_assembly.RAST.CDS.503 and bin17.fa_assembly.RAST.CDS.503_mRNA and bin17.fa_assembly.RAST.CDS.486 and bin17.fa_assembly.RAST.CDS.486_mRNA).
- NADP + D-3-Hydroxydodecanoyl-[acp] <=> NADPH + 3-oxododecanoyl-acp in the cytosol. (3R)-3-Hydroxydodecanoyl-[acyl-carrier-protein]:NADP+ oxidoreductase (EC 2.3.1.85, 2.3.1.86, 1.1.1.100), encoded by bin17.fa_assembly.RAST.CDS.1994.
- Dodecanoyl-ACP + Malonyl-acyl-carrierprotein- => CO2 + 3-oxotetradecanoyl-acp + ACP in the cytosol. dodecanoyl-[acyl-carrier-protein]:malonyl-[acyl-carrier-protein] C-acyltransferase (decarboxylating) (EC 2.3.1.179, 2.3.1.180, 2.3.1.85, 2.3.1.41, 2.3.1.86), encoded by (bin17.fa_assembly.RAST.CDS.244 and bin17.fa_assembly.RAST.CDS.2238 and bin17.fa_assembly.RAST.CDS.2238_mRNA and bin17.fa_assembly.RAST.CDS.244_mRNA) or (bin17.fa_assembly.RAST.CDS.492_mRNA and bin17.fa_assembly.RAST.CDS.492) or (bin17.fa_assembly.RAST.CDS.1234_mRNA and bin17.fa_assembly.RAST.CDS.483_mRNA and bin17.fa_assembly.RAST.CDS.1234 and bin17.fa_assembly.RAST.CDS.483 and bin17.fa_assembly.RAST.CDS.503 and bin17.fa_assembly.RAST.CDS.503_mRNA and bin17.fa_assembly.RAST.CDS.486 and bin17.fa_assembly.RAST.CDS.486_mRNA).
- NADP + HMA <=> NADPH + 3-oxotetradecanoyl-acp in the cytosol. (3R)-3-Hydroxytetradecanoyl-[acyl-carrier-protein]:NADP+ oxidoreductase (EC 2.3.1.85, 2.3.1.86, 1.1.1.100), encoded by bin17.fa_assembly.RAST.CDS.1994.
- Myristoyl-ACP + Malonyl-acyl-carrierprotein- => CO2 + 3-oxohexadecanoyl-acp + ACP in the cytosol. Tetradecanoyl-[acyl-carrier protein]:malonyl-[acyl-carrier-protein] C-acyltransferase (decarboxylating) (EC 2.3.1.179, 2.3.1.180, 2.3.1.85, 2.3.1.41, 2.3.1.86), encoded by (bin17.fa_assembly.RAST.CDS.244 and bin17.fa_assembly.RAST.CDS.2238 and bin17.fa_assembly.RAST.CDS.2238_mRNA and bin17.fa_assembly.RAST.CDS.244_mRNA) or (bin17.fa_assembly.RAST.CDS.492_mRNA and bin17.fa_assembly.RAST.CDS.492) or (bin17.fa_assembly.RAST.CDS.1234_mRNA and bin17.fa_assembly.RAST.CDS.483_mRNA and bin17.fa_assembly.RAST.CDS.1234 and bin17.fa_assembly.RAST.CDS.483 and bin17.fa_assembly.RAST.CDS.503 and bin17.fa_assembly.RAST.CDS.503_mRNA and bin17.fa_assembly.RAST.CDS.486 and bin17.fa_assembly.RAST.CDS.486_mRNA).
- NADP + R-3-hydroxypalmitoyl-acyl-carrierprotein- <=> NADPH + 3-oxohexadecanoyl-acp in the cytosol. (3R)-3-Hydroxypalmitoyl-[acyl-carrier-protein]:NADP+ oxidoreductase (EC 2.3.1.85, 2.3.1.86, 1.1.1.100), encoded by bin17.fa_assembly.RAST.CDS.1994.
- ATP + H2CO3 + Holo-[carboxylase] => ADP + Phosphate + H+ + Carboxybiotin-carboxyl-carrier protein in the cytosol. biotin-carboxyl-carrier-protein:carbon-dioxide ligase (ADP-forming) (EC 6.3.4.14), encoded by bin17.fa_assembly.RAST.CDS.2161_mRNA and bin17.fa_assembly.RAST.CDS.2150_mRNA and bin17.fa_assembly.RAST.CDS.2161 and bin17.fa_assembly.RAST.CDS.2150.
- (R)-3-Hydroxybutanoyl-[acyl-carrier protein] <=> H2O + But-2-enoyl-[acyl-carrier protein] in the cytosol. (3R)-3-Hydroxybutanoyl-[acyl-carrier-protein] hydro-lyase (EC 4.2.1.58), encoded by bin17.fa_assembly.RAST.CDS.219.
- NADH + 2 H+ + But-2-enoyl-[acyl-carrier protein] => NAD + Butyryl-ACP in the cytosol. Butyryl-[acyl-carrier protein]:malonyl-CoA C-acyltransferase(decarboxylating, oxoacyl- and enoyl-reducing) (EC 2.3.1.86, 1.3.1.9), encoded by bin17.fa_assembly.RAST.CDS.171 and bin17.fa_assembly.RAST.CDS.171_mRNA.
- HMA <=> H2O + (2E)-Tetradecenoyl-[acp] in the cytosol. (3R)-3-Hydroxypalmitoyl-[acyl-carrier-protein] hydro-lyase (EC 4.2.1.61, 4.2.1.59, 2.3.1.85, 2.3.1.86), encoded by bin17.fa_assembly.RAST.CDS.219.
- NADH + 2 H+ + (2E)-Tetradecenoyl-[acp] => NAD + Myristoyl-ACP in the cytosol. Tetradecanoyl-[acyl-carrier protein]:malonyl-CoA C-acyltransferase(decarboxylating, oxoacyl- and enoyl-reducing) (EC 2.3.1.86, 1.3.1.9), encoded by bin17.fa_assembly.RAST.CDS.171 and bin17.fa_assembly.RAST.CDS.171_mRNA.
- D-3-Hydroxyhexanoyl-[acp] <=> H2O + (2E)-Hexenoyl-[acp] in the cytosol. (3R)-3-Hydroxybutanoyl-[acyl-carrier-protein] hydro-lyase (EC 4.2.1.59, 2.3.1.85, 2.3.1.86, 4.2.1.58), encoded by bin17.fa_assembly.RAST.CDS.219.
- NADH + H+ + (2E)-Hexenoyl-[acp] => NAD + Hexanoyl-ACP in the cytosol. Hexanoyl-[acyl-carrier protein]:malonyl-CoA C-acyltransferase(decarboxylating, oxoacyl- and enoyl-reducing) (EC 2.3.1.86, 1.3.1.9), encoded by bin17.fa_assembly.RAST.CDS.171 and bin17.fa_assembly.RAST.CDS.171_mRNA.
- ATP + CoA + Palmitate => PPi + AMP + H+ + Palmitoyl-CoA in the cytosol. Palmitate:CoA ligase (AMP-forming) (EC 6.2.1.3), encoded by bin17.fa_assembly.RAST.CDS.1041_mRNA and bin17.fa_assembly.RAST.CDS.1041 and bin17.fa_assembly.RAST.CDS.2016 and bin17.fa_assembly.RAST.CDS.354_mRNA and bin17.fa_assembly.RAST.CDS.354 and bin17.fa_assembly.RAST.CDS.2016_mRNA.
- D-3-Hydroxydodecanoyl-[acp] <=> H2O + (2E)-Dodecenoyl-[acp] in the cytosol. (3R)-3-Hydroxybutanoyl-[acyl-carrier-protein] hydro-lyase (EC 4.2.1.61, 4.2.1.58, 4.2.1.60, 4.2.1.59, 2.3.1.85, 2.3.1.86), encoded by bin17.fa_assembly.RAST.CDS.219.
- NADH + 2 H+ + (2E)-Dodecenoyl-[acp] => NAD + Dodecanoyl-ACP in the cytosol. Dodecanoyl-[acyl-carrier protein]:malonyl-CoA C-acyltransferase(decarboxylating, oxoacyl- and enoyl-reducing) (EC 2.3.1.86, 1.3.1.9), encoded by bin17.fa_assembly.RAST.CDS.171 and bin17.fa_assembly.RAST.CDS.171_mRNA.
- ATP + Acetyl-CoA + H2CO3 => ADP + Phosphate + H+ + Malonyl-CoA in the cytosol. Acetyl-CoA:carbon-dioxide ligase (ADP-forming) (EC 6.4.1.2), encoded by bin17.fa_assembly.RAST.CDS.919 or bin17.fa_assembly.RAST.CDS.919.
- R-3-hydroxypalmitoyl-acyl-carrierprotein- <=> H2O + (2E)-Hexadecenoyl-[acp] in the cytosol. (3R)-3-Hydroxypalmitoyl-[acyl-carrier-protein] hydro-lyase (EC 4.2.1.61, 2.3.1.85, 2.3.1.86), encoded by bin17.fa_assembly.RAST.CDS.219.
- NADH + H+ + (2E)-Hexadecenoyl-[acp] => NAD + hexadecanoyl-acp in the cytosol. Hexadecanoyl-[acyl-carrier protein]:malonyl-CoA C-acyltransferase(decarboxylating, oxoacyl- and enoyl-reducing) (EC 2.3.1.86, 1.3.1.9), encoded by bin17.fa_assembly.RAST.CDS.171 and bin17.fa_assembly.RAST.CDS.171_mRNA.
- (R)-3-Hydroxydecanoyl-[acyl-carrier protein] <=> H2O + H+ + (2E)-Decenoyl-[acp] in the cytosol. (3R)-3-Hydroxybutanoyl-[acyl-carrier-protein] hydro-lyase (EC 4.2.1.61, 4.2.1.58, 4.2.1.60, 2.3.1.85, 2.3.1.86), encoded by bin17.fa_assembly.RAST.CDS.219.
- NADH + 2 H+ + (2E)-Decenoyl-[acp] => NAD + Decanoyl-ACP in the cytosol. Decanoyl-[acyl-carrier protein]:malonyl-CoA C-acyltransferase(decarboxylating, oxoacyl- and enoyl-reducing) (EC 2.3.1.86, 1.3.1.9), encoded by bin17.fa_assembly.RAST.CDS.171 and bin17.fa_assembly.RAST.CDS.171_mRNA.